2-Oxocarboxylic acid metabolism - Acetobacter pasteurianus IFO 3283-32
KEGG pathway apz01210
Organism: Acetobacter pasteurianus IFO 3283-32 (Prokaryotes > Bacteria > Alphaproteobacteria > Acetobacter)
Genes are placed on KEGG's reference pathway by orthology. The organism may not use every step.
Class: Pathway map

## Valine/isoleucine biosynthesis, pyruvate => valine / 2-oxobutanoate => isoleucine (module M00019, complete in this genome)
1) Pyruvate => (S)-2-Acetolactate. (S)-2-Acetolactate + CO2 <=> 2 Pyruvate (R00226, EC 2.2.1.6). Catalysed by acetolactate synthase I/II/III large subunit: APA32_03810, APA32_19270; acetolactate synthase I/III small subunit: APA32_19260.
2) (S)-2-Acetolactate <=> 3-Hydroxy-3-methyl-2-oxobutanoic acid (R05071, EC 1.1.1.86). Catalysed by ketol-acid reductoisomerase: APA32_19250.
3) 3-Hydroxy-3-methyl-2-oxobutanoic acid => (R)-2,3-Dihydroxy-3-methylbutanoate. (R)-2,3-Dihydroxy-3-methylbutanoate + NADP+ <=> 3-Hydroxy-3-methyl-2-oxobutanoic acid + NADPH + H+ (R04440, EC 1.1.1.86). Catalysed by ketol-acid reductoisomerase: APA32_19250.
  Alternative to steps 2-3: (S)-2-Acetolactate => (R)-2,3-Dihydroxy-3-methylbutanoate. (R)-2,3-Dihydroxy-3-methylbutanoate + NADP+ <=> (S)-2-Acetolactate + NADPH + H+ (R04439, EC 1.1.1.86). Catalysed by ketol-acid reductoisomerase: APA32_19250.
4) (R)-2,3-Dihydroxy-3-methylbutanoate => 3-Methyl-2-oxobutanoic acid. (R)-2,3-Dihydroxy-3-methylbutanoate <=> 3-Methyl-2-oxobutanoic acid + H2O (R04441, EC 4.2.1.9). Catalysed by dihydroxy-acid dehydratase: APA32_24800.
5) 3-Methyl-2-oxobutanoic acid <=> L-Valine. L-Valine + 2-Oxoglutarate <=> 3-Methyl-2-oxobutanoic acid + L-Glutamate (R01214, EC 2.6.1.42). Catalysed by branched-chain amino acid aminotransferase: APA32_19460, APA32_21420.
6) New starting compound: 2-Oxobutanoate => (S)-2-Aceto-2-hydroxybutanoate. Pyruvate + 2-Oxobutanoate <=> (S)-2-Aceto-2-hydroxybutanoate + CO2 (R08648, EC 2.2.1.6). Catalysed by acetolactate synthase I/II/III large subunit: APA32_03810, APA32_19270; acetolactate synthase I/III small subunit: APA32_19260.
7) (S)-2-Aceto-2-hydroxybutanoate <=> (R)-3-Hydroxy-3-methyl-2-oxopentanoate (R05069, EC 1.1.1.86). Catalysed by ketol-acid reductoisomerase: APA32_19250.
8) (R)-3-Hydroxy-3-methyl-2-oxopentanoate => (R)-2,3-Dihydroxy-3-methylpentanoate. (R)-2,3-Dihydroxy-3-methylpentanoate + NADP+ <=> (R)-3-Hydroxy-3-methyl-2-oxopentanoate + NADPH + H+ (R05068, EC 1.1.1.86). Catalysed by ketol-acid reductoisomerase: APA32_19250.
9) (R)-2,3-Dihydroxy-3-methylpentanoate => (S)-3-Methyl-2-oxopentanoic acid. (R)-2,3-Dihydroxy-3-methylpentanoate <=> (S)-3-Methyl-2-oxopentanoic acid + H2O (R05070, EC 4.2.1.9). Catalysed by dihydroxy-acid dehydratase: APA32_24800.
10) (S)-3-Methyl-2-oxopentanoic acid <=> L-Isoleucine. L-Isoleucine + 2-Oxoglutarate <=> (S)-3-Methyl-2-oxopentanoic acid + L-Glutamate (R02199, EC 2.6.1.42). Catalysed by branched-chain amino acid aminotransferase: APA32_19460, APA32_21420.

## Citrate cycle, first carbon oxidation, oxaloacetate => 2-oxoglutarate (module M00010, complete in this genome)
1) Oxaloacetate + Acetyl-CoA => Citrate. Citrate + CoA <=> Acetyl-CoA + H2O + Oxaloacetate (R00351, EC 2.3.3.1, 2.3.3.5). Catalysed by citrate synthase: APA32_10670; 2-methylcitrate synthase: APA32_03600.
2) Citrate => Isocitrate. Citrate <=> cis-Aconitate + H2O (R01325, EC 4.2.1.3). Catalysed by aconitate hydratase: APA32_25120. Then: Isocitrate <=> cis-Aconitate + H2O (R01900, EC 4.2.1.3). Catalysed by aconitate hydratase: APA32_25120. Alternatively: Citrate <=> Isocitrate (R01324, EC 4.2.1.3). Catalysed by aconitate hydratase: APA32_25120.
3) Isocitrate => 2-Oxoglutarate. Isocitrate + NADP+ <=> Oxalosuccinate + NADPH + H+ (R01899, EC 1.1.1.42). Catalysed by isocitrate dehydrogenase: APA32_06250. Then: Oxalosuccinate <=> 2-Oxoglutarate + CO2 (R00268, EC 1.1.1.42). Catalysed by isocitrate dehydrogenase: APA32_06250. Alternatively: Isocitrate + NADP+ <=> 2-Oxoglutarate + CO2 + NADPH + H+ (R00267, EC 1.1.1.42). Catalysed by isocitrate dehydrogenase: APA32_06250. Alternatively: Isocitrate + NAD+ <=> 2-Oxoglutarate + CO2 + NADH + H+ (R00709, EC 1.1.1.41). Catalysed by isocitrate dehydrogenase (NAD+): APA32_10420.

## Ornithine biosynthesis, glutamate => ornithine (module M00028, complete in this genome)
1) L-Glutamate => N-Acetyl-L-glutamate. Acetyl-CoA + L-Glutamate <=> CoA + N-Acetyl-L-glutamate (R00259, EC 2.3.1.1). Catalysed by glutamate N-acetyltransferase / amino-acid N-acetyltransferase: argJ (APA32_26310).
2) N-Acetyl-L-glutamate => N-Acetyl-L-glutamate 5-phosphate. ATP + N-Acetyl-L-glutamate <=> ADP + N-Acetyl-L-glutamate 5-phosphate (R02649, EC 2.7.2.8). Catalysed by acetylglutamate kinase: APA32_06680.
3) N-Acetyl-L-glutamate 5-phosphate => N-Acetyl-L-glutamate 5-semialdehyde. N-Acetyl-L-glutamate 5-semialdehyde + Orthophosphate + NADP+ <=> N-Acetyl-L-glutamate 5-phosphate + NADPH + H+ (R03443, EC 1.2.1.38). Catalysed by N-acetyl-gamma-glutamyl-phosphate reductase: APA32_03310.
4) N-Acetyl-L-glutamate 5-semialdehyde => N-Acetylornithine. N-Acetylornithine + 2-Oxoglutarate <=> N-Acetyl-L-glutamate 5-semialdehyde + L-Glutamate (R02283, EC 2.6.1.11). Catalysed by acetylornithine/N-succinyldiaminopimelate aminotransferase: APA32_07300.
5) N-Acetylornithine => L-Ornithine. N-Acetylornithine + H2O <=> Acetate + L-Ornithine (R00669, EC 3.5.1.16). Catalysed by acetylornithine deacetylase: argE (APA32_41960). Alternatively: N-Acetylornithine + L-Glutamate <=> L-Ornithine + N-Acetyl-L-glutamate (R02282, EC 2.3.1.35). Catalysed by glutamate N-acetyltransferase / amino-acid N-acetyltransferase: argJ.

## Leucine biosynthesis, 2-oxoisovalerate => 2-oxoisocaproate (module M00432, complete in this genome)
1) 3-Methyl-2-oxobutanoic acid + Acetyl-CoA => alpha-Isopropylmalate. alpha-Isopropylmalate + CoA <=> Acetyl-CoA + 3-Methyl-2-oxobutanoic acid + H2O (R01213, EC 2.3.3.13). Catalysed by 2-isopropylmalate synthase: APA32_00770.
2) alpha-Isopropylmalate => (2R,3S)-3-Isopropylmalate. alpha-Isopropylmalate <=> 2-Isopropylmaleate + H2O (R03968, EC 4.2.1.33). Catalysed by 3-isopropylmalate/(R)-2-methylmalate dehydratase large subunit: APA32_17130; 3-isopropylmalate/(R)-2-methylmalate dehydratase small subunit: APA32_17120. Then: (2R,3S)-3-Isopropylmalate <=> 2-Isopropylmaleate + H2O (R04001, EC 4.2.1.33). Catalysed by 3-isopropylmalate/(R)-2-methylmalate dehydratase large subunit: APA32_17130; 3-isopropylmalate/(R)-2-methylmalate dehydratase small subunit: APA32_17120.
3) (2R,3S)-3-Isopropylmalate => 4-Methyl-2-oxopentanoate. (2R,3S)-3-Isopropylmalate + NAD+ <=> (2S)-2-Isopropyl-3-oxosuccinate + NADH + H+ (R04426, EC 1.1.1.85). Catalysed by 3-isopropylmalate dehydrogenase: APA32_17110. Then: 4-Methyl-2-oxopentanoate + CO2 <=> (2S)-2-Isopropyl-3-oxosuccinate (R01652). Non-enzymatic.

## Pyruvate oxidation, pyruvate => acetyl-CoA (module M00307, complete in this genome)
1) Pyruvate + Thiamin diphosphate => 2-(alpha-Hydroxyethyl)thiamine diphosphate. Pyruvate + Thiamin diphosphate <=> 2-(alpha-Hydroxyethyl)thiamine diphosphate + CO2 (R00014, EC 1.2.4.1, 2.2.1.6). Catalysed by pyruvate dehydrogenase E1 component subunit alpha: APA32_12180; pyruvate dehydrogenase E1 component subunit beta: APA32_12170; acetolactate synthase I/II/III large subunit: APA32_03810, APA32_19270; acetolactate synthase I/III small subunit: APA32_19260.
2) 2-(alpha-Hydroxyethyl)thiamine diphosphate + Enzyme N6-(lipoyl)lysine <=> [Dihydrolipoyllysine-residue acetyltransferase] S-acetyldihydrolipoyllysine + Thiamin diphosphate (R03270, EC 1.2.4.1). Catalysed by pyruvate dehydrogenase E1 component subunit alpha: APA32_12180; pyruvate dehydrogenase E1 component subunit beta: APA32_12170.
3) [Dihydrolipoyllysine-residue acetyltransferase] S-acetyldihydrolipoyllysine => Acetyl-CoA + Enzyme N6-(dihydrolipoyl)lysine. Acetyl-CoA + Enzyme N6-(dihydrolipoyl)lysine <=> CoA + [Dihydrolipoyllysine-residue acetyltransferase] S-acetyldihydrolipoyllysine (R02569, EC 2.3.1.12). Catalysed by pyruvate dehydrogenase E2 component (dihydrolipoyllysine-residue acetyltransferase): APA32_05960, APA32_12160.
  Alternative to steps 1-3: Pyruvate => Acetyl-CoA. Pyruvate + CoA + NAD+ <=> Acetyl-CoA + CO2 + NADH + H+ (R00209, EC 1.2.1.104). Catalysed by pyruvate dehydrogenase E1 component subunit alpha: APA32_12180; pyruvate dehydrogenase E1 component subunit beta: APA32_12170; dihydrolipoyl dehydrogenase: APA32_07680, APA32_12150; pyruvate dehydrogenase E2 component (dihydrolipoyllysine-residue acetyltransferase): APA32_05960, APA32_12160. Alternatively: 2 Reduced ferredoxin + Acetyl-CoA + CO2 + 2 H+ <=> 2 Oxidized ferredoxin + Pyruvate + CoA (R01196, EC 1.2.7.1). Catalysed by pyruvate-ferredoxin/flavodoxin oxidoreductase: APA32_14730. Alternatively: Pyruvate + CoA + Oxidized flavodoxin <=> Acetyl-CoA + CO2 + Reduced flavodoxin (R10866, EC 1.2.8.1). Catalysed by pyruvate-ferredoxin/flavodoxin oxidoreductase: APA32_14730.
4) Enzyme N6-(dihydrolipoyl)lysine => Enzyme N6-(lipoyl)lysine. Enzyme N6-(dihydrolipoyl)lysine + NAD+ <=> Enzyme N6-(lipoyl)lysine + NADH + H+ (R07618, EC 1.8.1.4). Catalysed by dihydrolipoyl dehydrogenase: APA32_07680, APA32_12150.

## Isoleucine biosynthesis, pyruvate => 2-oxobutanoate (module M00535, partly present)
1) Pyruvate => (R)-2-Methylmalate. Reaction R07399. No gene is listed for this step.
2) (R)-2-Methylmalate => 2-Methylmaleate. (R)-2-Methylmalate <=> 2-Methylmaleate + H2O (R03896, EC 4.2.1.35). Catalysed by 3-isopropylmalate/(R)-2-methylmalate dehydratase large subunit: APA32_17130; 3-isopropylmalate/(R)-2-methylmalate dehydratase small subunit: APA32_17120.
3) 2-Methylmaleate => D-erythro-3-Methylmalate. 2-Methylmaleate + H2O <=> D-erythro-3-Methylmalate (R03898, EC 4.2.1.35). Catalysed by 3-isopropylmalate/(R)-2-methylmalate dehydratase large subunit: APA32_17130; 3-isopropylmalate/(R)-2-methylmalate dehydratase small subunit: APA32_17120.
4) D-erythro-3-Methylmalate => 2-Oxobutanoate. 2-Oxobutanoate + CO2 + NADH + H+ <=> D-erythro-3-Methylmalate + NAD+ (R00994, EC 1.1.1.85). Catalysed by 3-isopropylmalate dehydrogenase: APA32_17110.

## Further reactions
  L-Aspartate => 4-Phospho-L-aspartate. ATP + L-Aspartate <=> ADP + 4-Phospho-L-aspartate (R00480, EC 2.7.2.4). Catalysed by aspartate kinase: APA32_11270.
  4-Phospho-L-aspartate => L-Aspartate 4-semialdehyde. L-Aspartate 4-semialdehyde + Orthophosphate + NADP+ <=> 4-Phospho-L-aspartate + NADPH + H+ (R02291, EC 1.2.1.11). Catalysed by aspartate-semialdehyde dehydrogenase: APA32_00300.
  Links 2-Oxoglutarate + L-Phenylalanine and L-Glutamate + Phenylpyruvate. L-Phenylalanine + 2-Oxoglutarate <=> Phenylpyruvate + L-Glutamate (R00694, EC 2.6.1.1). Catalysed by aspartate aminotransferase: APA32_19530, APA32_19540, APA32_20750.
  Links 2-Oxoglutarate + L-Tyrosine and L-Glutamate + 3-(4-Hydroxyphenyl)pyruvate. L-Tyrosine + 2-Oxoglutarate <=> 3-(4-Hydroxyphenyl)pyruvate + L-Glutamate (R00734, EC 2.6.1.1). Catalysed by aspartate aminotransferase: APA32_19530, APA32_19540, APA32_20750.
  2-Oxoglutarate => Succinyl-CoA. 2-Oxoglutarate + CoA + NAD+ <=> Succinyl-CoA + CO2 + NADH + H+ (R08549, EC 1.2.1.105). Catalysed by 2-oxoglutarate dehydrogenase E1 component: APA32_07660; dihydrolipoyl dehydrogenase: APA32_07680, APA32_12150; 2-oxoglutarate dehydrogenase E2 component (dihydrolipoamide succinyltransferase): APA32_07670.
  2-Oxoadipate => Glutaryl-CoA. 2-Oxoadipate + CoA + NAD+ <=> Glutaryl-CoA + CO2 + NADH + H+ (R01933, EC 1.2.1.-). Catalysed by dihydrolipoyl dehydrogenase: APA32_07680, APA32_12150; 2-oxoglutarate dehydrogenase E2 component (dihydrolipoamide succinyltransferase): APA32_07670.
  (S)-2-Acetolactate => (R)-Acetoin. (S)-2-Acetolactate <=> (R)-Acetoin + CO2 (R02948, EC 4.1.1.5). Catalysed by acetolactate decarboxylase: aldC (APA32_03800).
  3-Methyl-2-oxobutanoic acid => 2-Methylpropanoyl-CoA. 3-Methyl-2-oxobutanoic acid + CoA + NAD+ <=> 2-Methylpropanoyl-CoA + CO2 + NADH + H+ (R01210, EC 1.2.1.25). Catalysed by dihydrolipoyl dehydrogenase: APA32_07680, APA32_12150.
  2-Oxobutanoate <=> (S)-2-Aminobutanoate. (S)-2-Aminobutanoate + 2-Oxoglutarate <=> 2-Oxobutanoate + L-Glutamate (R10991, EC 2.6.1.42). Catalysed by branched-chain amino acid aminotransferase: APA32_19460, APA32_21420.
  (S)-3-Methyl-2-oxopentanoic acid => (S)-2-Methylbutanoyl-CoA. (S)-3-Methyl-2-oxopentanoic acid + CoA + NAD+ <=> (S)-2-Methylbutanoyl-CoA + CO2 + NADH + H+ (R03171, EC 1.2.1.25). Catalysed by dihydrolipoyl dehydrogenase: APA32_07680, APA32_12150.
  Oxaloacetate <=> L-Aspartate. L-Aspartate + 2-Oxoglutarate <=> Oxaloacetate + L-Glutamate (R00355, EC 2.6.1.1). Catalysed by aspartate aminotransferase: APA32_19530, APA32_19540, APA32_20750.
  alpha-Isopropylmalate => (2R,3S)-3-Isopropylmalate. (2R,3S)-3-Isopropylmalate <=> alpha-Isopropylmalate (R10170, EC 4.2.1.33). Catalysed by 3-isopropylmalate/(R)-2-methylmalate dehydratase large subunit: APA32_17130; 3-isopropylmalate/(R)-2-methylmalate dehydratase small subunit: APA32_17120.
  (2R,3S)-3-Isopropylmalate => 4-Methyl-2-oxopentanoate. (2R,3S)-3-Isopropylmalate + NAD+ <=> 4-Methyl-2-oxopentanoate + CO2 + NADH + H+ (R10052, EC 1.1.1.85). Catalysed by 3-isopropylmalate dehydrogenase: APA32_17110.
  4-Methyl-2-oxopentanoate <=> L-Leucine. L-Leucine + 2-Oxoglutarate <=> 4-Methyl-2-oxopentanoate + L-Glutamate (R01090, EC 2.6.1.42). Catalysed by branched-chain amino acid aminotransferase: APA32_19460, APA32_21420.
  4-Methyl-2-oxopentanoate => 3-Methylbutanoyl-CoA. 4-Methyl-2-oxopentanoate + CoA + NAD+ <=> 3-Methylbutanoyl-CoA + CO2 + NADH + H+ (R01651, EC 1.2.1.25). Catalysed by dihydrolipoyl dehydrogenase: APA32_07680, APA32_12150.
  2-(2'-Methylthio)ethylmalic acid <=> 3-(2'-Methylthio)ethylmalic acid (R08620, EC 4.2.1.170). Catalysed by 3-isopropylmalate/(R)-2-methylmalate dehydratase large subunit: APA32_17130.
  Links 2-Oxo-5-methylthiopentanoic acid and Homomethionine. 2-Oxo-5-methylthiopentanoic acid + L-Amino acid <=> Homomethionine + 2-Oxo acid (R08622, EC 2.6.1.-). Catalysed by branched-chain amino acid aminotransferase: APA32_19460, APA32_21420.
  2-(3'-Methylthio)propylmalic acid <=> 3-(3'-Methylthio)propylmalic acid (R08624, EC 4.2.1.170). Catalysed by 3-isopropylmalate/(R)-2-methylmalate dehydratase large subunit: APA32_17130.
  Links 2-Oxo-6-methylthiohexanoic acid and Dihomomethionine. 2-Oxo-6-methylthiohexanoic acid + L-Amino acid <=> Dihomomethionine + 2-Oxo acid (R08626, EC 2.6.1.-). Catalysed by branched-chain amino acid aminotransferase: APA32_19460, APA32_21420.
  2-(4'-Methylthio)butylmalic acid <=> 3-(4'-Methylthio)butylmalic acid (R08628, EC 4.2.1.170). Catalysed by 3-isopropylmalate/(R)-2-methylmalate dehydratase large subunit: APA32_17130.
  2-(5'-Methylthio)pentylmalic acid <=> 3-(5'-Methylthio)pentylmalic acid (R08634, EC 4.2.1.170). Catalysed by 3-isopropylmalate/(R)-2-methylmalate dehydratase large subunit: APA32_17130.
  2-(6'-Methylthio)hexylmalic acid <=> 3-(6'-Methylthio)hexylmalic acid (R08641, EC 4.2.1.170). Catalysed by 3-isopropylmalate/(R)-2-methylmalate dehydratase large subunit: APA32_17130.
  2-(7'-Methylthio)heptylmalic acid <=> 3-(7'-Methylthio)heptylmalic acid (R08645, EC 4.2.1.170). Catalysed by 3-isopropylmalate/(R)-2-methylmalate dehydratase large subunit: APA32_17130.

## Modules complete in this genome
  Valine/isoleucine biosynthesis, pyruvate => valine / 2-oxobutanoate => isoleucine (M00019)
  Ornithine biosynthesis, glutamate => ornithine (M00028)
  Citrate cycle, first carbon oxidation, oxaloacetate => 2-oxoglutarate (M00010)
  Citrate cycle, second carbon oxidation, 2-oxoglutarate => oxaloacetate (M00011)
  Leucine biosynthesis, 2-oxoisovalerate => 2-oxoisocaproate (M00432)
  Pyruvate oxidation, pyruvate => acetyl-CoA (M00307)
